A KEGG organism pathway
Organism: Brucella abortus NCTC 10505 (Prokaryotes > Bacteria > Alphaproteobacteria > Brucella)
Genes are placed on KEGG's reference pathway by orthology. The organism may not use every step.

Reaction sequence 1
(1) (S)-Malate <=> Pyruvate + CO2. (S)-Malate + NADP+ <=> Pyruvate + CO2 + NADPH + H+ (R00216, EC 1.1.1.40). Catalysed by malate dehydrogenase (oxaloacetate-decarboxylating)(NADP+): dme (DO78_928), DO78_74, DO78_75.
(2) Pyruvate => Phosphoenolpyruvate. ATP + Pyruvate + Orthophosphate <=> AMP + Phosphoenolpyruvate + Diphosphate (R00206, EC 2.7.9.1). Catalysed by pyruvate, orthophosphate dikinase: ppdK (DO78_438).

Reaction sequence 2 (genes listed for only part of it)
(1) CO2 + D-Ribulose 1,5-bisphosphate => 3-Phospho-D-glycerate. Reaction R00024. No gene is listed for this step.
(2) 3-Phospho-D-glycerate => 3-Phospho-D-glyceroyl phosphate. ATP + 3-Phospho-D-glycerate <=> ADP + 3-Phospho-D-glyceroyl phosphate (R01512, EC 2.7.2.3). Catalysed by phosphoglycerate kinase: DO78_1595.
(3) 3-Phospho-D-glyceroyl phosphate => D-Glyceraldehyde 3-phosphate. D-Glyceraldehyde 3-phosphate + Orthophosphate + NAD+ <=> 3-Phospho-D-glyceroyl phosphate + NADH + H+ (R01061, EC 1.2.1.12). Catalysed by glyceraldehyde 3-phosphate dehydrogenase (phosphorylating): gap (DO78_1594).
(4) D-Glyceraldehyde 3-phosphate <=> Glycerone phosphate (R01015, EC 5.3.1.1). Catalysed by triosephosphate isomerase (TIM): tpiA (DO78_1048).
(5) D-Glyceraldehyde 3-phosphate + Glycerone phosphate => D-Fructose 1,6-bisphosphate. D-Fructose 1,6-bisphosphate <=> Glycerone phosphate + D-Glyceraldehyde 3-phosphate (R01068, EC 4.1.2.13). Catalysed by fructose-bisphosphate aldolase, class II: fba (DO78_2695).
(6) D-Fructose 1,6-bisphosphate => D-Fructose 6-phosphate. D-Fructose 1,6-bisphosphate + H2O <=> D-Fructose 6-phosphate + Orthophosphate (R00762, EC 3.1.3.11). Catalysed by fructose-1,6-bisphosphatase I: DO78_2696; fructose-1,6-bisphosphatase II / sedoheptulose-1,7-bisphosphatase: glpX (DO78_1173).
(7) D-Fructose 6-phosphate + D-Glyceraldehyde 3-phosphate <=> D-Erythrose 4-phosphate + D-Xylulose 5-phosphate (R01067, EC 2.2.1.1). Catalysed by transketolase: tkt (DO78_1593).
(8) D-Erythrose 4-phosphate + Glycerone phosphate => Sedoheptulose 1,7-bisphosphate. Sedoheptulose 1,7-bisphosphate <=> Glycerone phosphate + D-Erythrose 4-phosphate (R01829, EC 4.1.2.13). Catalysed by fructose-bisphosphate aldolase, class II: fba.
(9) From the product of step 7: D-Erythrose 4-phosphate + D-Fructose 6-phosphate => Sedoheptulose 7-phosphate + D-Glyceraldehyde 3-phosphate. Sedoheptulose 7-phosphate + D-Glyceraldehyde 3-phosphate <=> D-Erythrose 4-phosphate + D-Fructose 6-phosphate (R08575, EC 2.2.1.2). Catalysed by transaldolase: fsa (DO78_1658).
(10) From the product of step 8: Sedoheptulose 1,7-bisphosphate => Sedoheptulose 7-phosphate. Sedoheptulose 1,7-bisphosphate + H2O <=> Sedoheptulose 7-phosphate + Orthophosphate (R01845, EC 3.1.3.11, 3.1.3.37). Catalysed by fructose-1,6-bisphosphatase II / sedoheptulose-1,7-bisphosphatase: glpX.
(11) Sedoheptulose 7-phosphate + D-Glyceraldehyde 3-phosphate <=> D-Ribose 5-phosphate + D-Xylulose 5-phosphate (R01641, EC 2.2.1.1). Catalysed by transketolase: tkt.
(12) D-Ribose 5-phosphate <=> D-Ribulose 5-phosphate (R01056, EC 5.3.1.6). Catalysed by ribose 5-phosphate isomerase A: rpiA (DO78_920).
(13) From the product of step 11: D-Xylulose 5-phosphate => D-Ribulose 5-phosphate. D-Ribulose 5-phosphate <=> D-Xylulose 5-phosphate (R01529, EC 5.1.3.1). Catalysed by ribulose-phosphate 3-epimerase: rpe (DO78_767).
(14) D-Ribulose 5-phosphate => D-Ribulose 1,5-bisphosphate. Reaction R01523. No gene is listed for this step.

Further reactions
* Oxaloacetate => (S)-Malate. (S)-Malate + NAD+ <=> Oxaloacetate + NADH + H+ (R00342, EC 1.1.1.37). Catalysed by malate dehydrogenase: mdh (DO78_1774).
* Oxaloacetate => Phosphoenolpyruvate. ATP + Oxaloacetate <=> ADP + Phosphoenolpyruvate + CO2 (R00341, EC 4.1.1.49). Catalysed by phosphoenolpyruvate carboxykinase (ATP): pckA (DO78_1928).

This pathway is Carbon fixation in photosynthetic organisms - Brucella abortus NCTC 10505.
KEGG pathway babc00710
Class: Metabolism > Energy metabolism

Modules complete in this genome
* CAM (Crassulacean acid metabolism), light (M00169)
